Pathway: Polycyclic aromatic hydrocarbon degradation - Rhodococcus sp. DMU1
KEGG pathway rhdm00624
Organism: Rhodococcus sp. DMU1 (Prokaryotes > Bacteria > Actinomycetota > Rhodococcus)
Projected from a reference pathway through KEGG orthologs, so not all of it need apply to this organism.
Only part of this genome's gene assignments is listed here.
Class: Metabolism > Xenobiotics biodegradation and metabolism

## Reactions
- 3,4-Dihydroxybenzoate => 3-Carboxy-cis,cis-muconate. 3,4-Dihydroxybenzoate + Oxygen <=> 3-Carboxy-cis,cis-muconate (R01631, EC 1.13.11.3). Catalysed by protocatechuate 3,4-dioxygenase, alpha subunit: pcaG (HFP48_11860), pcaG (HFP48_25010); protocatechuate 3,4-dioxygenase, beta subunit: pcaH (HFP48_11865), pcaH (HFP48_25005).
